One subsystem of Evidenced-Zma-Model_SEED_model (cropsinsilico/tissue-specific-FBA-models), a genome-scale metabolic model of Zea mays: 4 reactions and 1 gene.
The model file names no subsystems; reactions are grouped by the subsystem or pathway that their identifiers have in BiGG, VMH, KEGG or MetaCyc, so a group may be only a fragment of its pathway.

1. dTDP-4-keto-L-rhamnose reductase, EC 1.1.1.133
   dTDP-rhamnose + NADP <=> NADPH + dTDP-4-oxo-beta-L-rhamnose + H+  (cytosol_0)
   Genes: GRMZM2G072911_T01.CDS

2. DTDPDEHYRHAMREDUCT-RXN, EC 1.1.1.133
   dTDP-rhamnose + NADP <=> NADPH + dTDP-4-oxo-beta-L-rhamnose + H+  (nucleus_0)
   Genes: GRMZM2G072911_T01.CDS

3. DTDPDEHYRHAMREDUCT-RXN, EC 1.1.1.133
   dTDP-rhamnose + NADP <=> NADPH + dTDP-4-oxo-beta-L-rhamnose + H+  (endoplasmic_Reticulum_0)
   Genes: GRMZM2G072911_T01.CDS

4. dTDP-4-dehydrorhamnose 3 5-epimerase, EC 5.1.3.13
   dTDP-4-oxo-6-deoxy-D-glucose => dTDP-4-oxo-beta-L-rhamnose  (cytosol_0)
   Genes: unknown gene

Subsystem: dTDP-L-rhamnose biosynthesis